Novobiocin biosynthesis - Burkholderia mallei ATCC 23344
KEGG pathway bma00401
Organism: Burkholderia mallei ATCC 23344 (Prokaryotes > Bacteria > Betaproteobacteria > Burkholderia)
Projected from a reference pathway through KEGG orthologs, so not all of it need apply to this organism.
Class: Metabolism > Biosynthesis of other secondary metabolites

Reactions
L-Tyrosine <=> 3-(4-Hydroxyphenyl)pyruvate. L-Tyrosine + 2-Oxoglutarate <=> 3-(4-Hydroxyphenyl)pyruvate + L-Glutamate (R00734, EC 2.6.1.57, 2.6.1.9). Catalysed by histidinol-phosphate aminotransferase: hisC-1 (BMA2713), hisC-2 (BMA3123); aromatic-amino-acid transaminase: tyrB-1 (BMAA0667), tyrB-2 (BMAA0879).
